A KEGG organism pathway
Organism: Paludibaculum fermentans (Prokaryotes > Bacteria > Acidobacteriota > Paludibaculum)
Genes are placed on KEGG's reference pathway by orthology. The organism may not use every step.

Reaction sequence 1
1) D-Fructose 6-phosphate => D-Glucosamine 6-phosphate. L-Glutamine + D-Fructose 6-phosphate <=> L-Glutamate + D-Glucosamine 6-phosphate (R00768, EC 2.6.1.16). Catalysed by glutamine---fructose-6-phosphate transaminase (isomerizing): glmS (IRI77_17325), IRI77_20245.
2) D-Glucosamine 6-phosphate => alpha-D-Glucosamine 1-phosphate. alpha-D-Glucosamine 1-phosphate <=> D-Glucosamine 6-phosphate (R02060, EC 5.4.2.10). Catalysed by phosphoglucosamine mutase: glmM (IRI77_34655).
3) alpha-D-Glucosamine 1-phosphate => N-Acetyl-alpha-D-glucosamine 1-phosphate. Acetyl-CoA + alpha-D-Glucosamine 1-phosphate <=> CoA + N-Acetyl-alpha-D-glucosamine 1-phosphate (R05332, EC 2.3.1.157). Catalysed by bifunctional UDP-N-acetylglucosamine pyrophosphorylase / glucosamine-1-phosphate N-acetyltransferase: glmU (IRI77_36820).
4) N-Acetyl-alpha-D-glucosamine 1-phosphate => UDP-N-acetyl-alpha-D-glucosamine. UTP + N-Acetyl-alpha-D-glucosamine 1-phosphate <=> Diphosphate + UDP-N-acetyl-alpha-D-glucosamine (R00416, EC 2.7.7.23). Catalysed by bifunctional UDP-N-acetylglucosamine pyrophosphorylase / glucosamine-1-phosphate N-acetyltransferase: glmU.
5) UDP-N-acetyl-alpha-D-glucosamine => UDP-N-acetyl-3-(1-carboxyvinyl)-D-glucosamine. Phosphoenolpyruvate + UDP-N-acetyl-alpha-D-glucosamine <=> UDP-N-acetyl-3-(1-carboxyvinyl)-D-glucosamine + Orthophosphate (R00660, EC 2.5.1.7). Catalysed by UDP-N-acetylglucosamine 1-carboxyvinyltransferase: murA (IRI77_17300).
6) UDP-N-acetyl-3-(1-carboxyvinyl)-D-glucosamine => UDP-N-acetylmuramate. UDP-N-acetylmuramate + NAD+ <=> UDP-N-acetyl-3-(1-carboxyvinyl)-D-glucosamine + NADH + H+ (R03191, EC 1.3.1.98). Catalysed by UDP-N-acetylmuramate dehydrogenase: murB (IRI77_20860). Alternatively: UDP-N-acetylmuramate + NADP+ <=> UDP-N-acetyl-3-(1-carboxyvinyl)-D-glucosamine + NADPH + H+ (R03192, EC 1.3.1.98). Catalysed by UDP-N-acetylmuramate dehydrogenase: murB.

Reaction sequence 2
1) D-Ribulose 5-phosphate => D-Arabinose 5-phosphate. D-Arabinose 5-phosphate <=> D-Ribulose 5-phosphate (R01530, EC 5.3.1.13). Catalysed by arabinose-5-phosphate isomerase: IRI77_26370.
2) D-Arabinose 5-phosphate => 3-Deoxy-D-manno-octulosonate 8-phosphate. 3-Deoxy-D-manno-octulosonate 8-phosphate + Orthophosphate <=> Phosphoenolpyruvate + D-Arabinose 5-phosphate + H2O (R03254, EC 2.5.1.55). Catalysed by 2-dehydro-3-deoxyphosphooctonate aldolase (KDO 8-P synthase): kdsA (IRI77_28020).
3) 3-Deoxy-D-manno-octulosonate 8-phosphate => 3-Deoxy-D-manno-octulosonate. 3-Deoxy-D-manno-octulosonate 8-phosphate + H2O <=> 3-Deoxy-D-manno-octulosonate + Orthophosphate (R03350, EC 3.1.3.45). Catalysed by 3-deoxy-D-manno-octulosonate 8-phosphate phosphatase (KDO 8-P phosphatase): IRI77_08995.
4) 3-Deoxy-D-manno-octulosonate => CMP-3-deoxy-D-manno-octulosonate. CTP + 3-Deoxy-D-manno-octulosonate <=> Diphosphate + CMP-3-deoxy-D-manno-octulosonate (R03351, EC 2.7.7.38). Catalysed by 3-deoxy-manno-octulosonate cytidylyltransferase (CMP-KDO synthetase): kdsB (IRI77_28010).

Reaction sequence 3
1) D-Glucose 1-phosphate => dTDP-glucose. dTTP + D-Glucose 1-phosphate <=> Diphosphate + dTDP-glucose (R02328, EC 2.7.7.24). Catalysed by glucose-1-phosphate thymidylyltransferase: IRI77_28355.
2) dTDP-glucose => dTDP-4-oxo-6-deoxy-D-glucose. dTDP-glucose <=> dTDP-4-oxo-6-deoxy-D-glucose + H2O (R06513, EC 4.2.1.46). Catalysed by dTDP-glucose 4,6-dehydratase: IRI77_09420, rfbB (IRI77_28365).
3) dTDP-4-oxo-6-deoxy-D-glucose <=> dTDP-4-dehydro-beta-L-rhamnose (R06514, EC 5.1.3.13). Catalysed by dTDP-4-dehydrorhamnose 3,5-epimerase: IRI77_28360.
4) dTDP-4-dehydro-beta-L-rhamnose => dTDP-L-rhamnose. dTDP-L-rhamnose + NADP+ <=> dTDP-4-dehydro-beta-L-rhamnose + NADPH + H+ (R02777, EC 1.1.1.133). Catalysed by dTDP-4-dehydrorhamnose reductase: rfbD (IRI77_10710).

Reaction sequence 4
1) alpha-D-Glucose => alpha-D-Glucose 6-phosphate. ATP + alpha-D-Glucose <=> ADP + alpha-D-Glucose 6-phosphate (R01786, EC 2.7.1.2). Catalysed by glucokinase: IRI77_08565, IRI77_10150, IRI77_15740, IRI77_34910.
2) alpha-D-Glucose 6-phosphate => D-Glucose 1-phosphate. D-Glucose 1-phosphate <=> alpha-D-Glucose 6-phosphate (R00959, EC 5.4.2.2). Catalysed by phosphoglucomutase: IRI77_06930; phosphomannomutase / phosphoglucomutase: IRI77_30205.
3) D-Glucose 1-phosphate => UDP-glucose. UTP + D-Glucose 1-phosphate <=> Diphosphate + UDP-glucose (R00289, EC 2.7.7.9). Catalysed by UTP--glucose-1-phosphate uridylyltransferase: galU (IRI77_21100), galU (IRI77_21785), IRI77_24260.

Reaction sequence 5
1) D-Fructose 6-phosphate <=> D-Mannose 6-phosphate. D-Mannose 6-phosphate <=> D-Fructose 6-phosphate (R00772, EC 5.3.1.8). Catalysed by mannose-6-phosphate isomerase: IRI77_14840.
2) D-Mannose 6-phosphate <=> D-Mannose 1-phosphate (R01818, EC 5.4.2.8). Catalysed by phosphomannomutase: IRI77_16875, glmM (IRI77_16880); phosphomannomutase / phosphoglucomutase: IRI77_30205.
3) D-Mannose 1-phosphate => GDP-mannose. GTP + D-Mannose 1-phosphate <=> Diphosphate + GDP-mannose (R00885, EC 2.7.7.13). Catalysed by mannose-1-phosphate guanylyltransferase: IRI77_21580; mannose-1-phosphate guanylyltransferase: IRI77_14845.

Reaction sequence 6
1) alpha-D-Galactose => alpha-D-Galactose 1-phosphate. ATP + alpha-D-Galactose <=> ADP + alpha-D-Galactose 1-phosphate (R01092, EC 2.7.1.6). Catalysed by galactokinase: galK (IRI77_20265), IRI77_30110, galK (IRI77_37315).
2) alpha-D-Galactose 1-phosphate => UDP-alpha-D-galactose. UDP-glucose + alpha-D-Galactose 1-phosphate <=> D-Glucose 1-phosphate + UDP-alpha-D-galactose (R00955, EC 2.7.7.12). Catalysed by UDPglucose--hexose-1-phosphate uridylyltransferase: galT (IRI77_32690), IRI77_33445.

Reaction sequence 7
1) GDP-mannose => GDP-4-dehydro-6-deoxy-D-mannose. GDP-mannose <=> GDP-4-dehydro-6-deoxy-D-mannose + H2O (R00888, EC 4.2.1.47). Catalysed by GDPmannose 4,6-dehydratase: gmd (IRI77_19810).
2) GDP-4-dehydro-6-deoxy-D-mannose => GDP-L-fucose. GDP-L-fucose + NADP+ <=> GDP-4-dehydro-6-deoxy-D-mannose + NADPH + H+ (R05692, EC 1.1.1.271). Catalysed by GDP-L-fucose synthase: IRI77_19805, IRI77_21570.

Reaction sequence 8
1) UDP-glucose <=> UDP-alpha-D-galactose (R00291, EC 5.1.3.2). Catalysed by UDP-glucose 4-epimerase: galE (IRI77_24300), IRI77_25430.
2) UDP-alpha-D-galactose <=> UDP-alpha-D-galactofuranose (R00505, EC 5.4.99.9). Catalysed by UDP-galactopyranose mutase: glf (IRI77_20450).

Reaction sequence 9
1) L-Fucose => L-Fucose 1-phosphate. ATP + L-Fucose <=> ADP + L-Fucose 1-phosphate (R03161, EC 2.7.1.52). Catalysed by fucokinase / fucose-1-phosphate guanylyltransferase: IRI77_32210.
2) L-Fucose 1-phosphate => GDP-L-fucose. GTP + L-Fucose 1-phosphate <=> Diphosphate + GDP-L-fucose (R01951, EC 2.7.7.30). Catalysed by fucokinase / fucose-1-phosphate guanylyltransferase: IRI77_32210.

Reaction sequence 10
1) D-Glucose 1-phosphate => CDP-glucose. CTP + D-Glucose 1-phosphate <=> Diphosphate + CDP-glucose (R00956, EC 2.7.7.33). Catalysed by glucose-1-phosphate cytidylyltransferase: rfbF (IRI77_19910).
2) CDP-glucose => CDP-4-dehydro-6-deoxy-D-glucose. CDP-glucose <=> CDP-4-dehydro-6-deoxy-D-glucose + H2O (R02426, EC 4.2.1.45). Catalysed by CDP-glucose 4,6-dehydratase: rfbG (IRI77_19895).
3) CDP-4-dehydro-6-deoxy-D-glucose => CDP-4-dehydro-3,6-dideoxy-D-glucose. CDP-4-dehydro-3,6-dideoxy-D-glucose + NAD+ + H2O <=> CDP-4-dehydro-6-deoxy-D-glucose + NADH + H+ (R03391, EC 1.17.1.1). Catalysed by CDP-4-dehydro-6-deoxyglucose reductase, E1: rfbH (IRI77_19905). Alternatively: CDP-4-dehydro-3,6-dideoxy-D-glucose + NADP+ + H2O <=> CDP-4-dehydro-6-deoxy-D-glucose + NADPH + H+ (R03392, EC 1.17.1.1). Catalysed by CDP-4-dehydro-6-deoxyglucose reductase, E1: rfbH.
4) CDP-4-dehydro-3,6-dideoxy-D-glucose => CDP-3,6-dideoxy-D-glucose. CDP-3,6-dideoxy-D-glucose + NADP+ <=> CDP-4-dehydro-3,6-dideoxy-D-glucose + NADPH + H+ (R04265, EC 1.1.1.342). Catalysed by CDP-paratose synthetase: IRI77_19890.
5) CDP-3,6-dideoxy-D-glucose <=> CDP-3,6-dideoxy-D-mannose (R04266, EC 5.1.3.10). Catalysed by CDP-paratose 2-epimerase: IRI77_14595, IRI77_14600.

Reaction sequence 11 (genes listed for only part of it)
1) Sedoheptulose 7-phosphate <=> D-glycero-beta-D-manno-Heptose 7-phosphate (R05645, EC 5.3.1.28). Catalysed by D-sedoheptulose 7-phosphate isomerase: IRI77_10145, IRI77_25670.
2) D-glycero-beta-D-manno-Heptose 7-phosphate => D-glycero-beta-D-manno-Heptose 1,7-bisphosphate. Reaction R05646. No gene is listed for this step.
3) D-glycero-beta-D-manno-Heptose 1,7-bisphosphate => D-glycero-beta-D-manno-Heptose 1-phosphate. D-glycero-beta-D-manno-Heptose 1,7-bisphosphate + H2O <=> D-glycero-beta-D-manno-Heptose 1-phosphate + Orthophosphate (R05647, EC 3.1.3.82). Catalysed by D-glycero-D-manno-heptose 1,7-bisphosphate phosphatase: IRI77_05985.
4) D-glycero-beta-D-manno-Heptose 1-phosphate => ADP-D-glycero-beta-D-manno-heptose. ATP + D-glycero-beta-D-manno-Heptose 1-phosphate <=> Diphosphate + ADP-D-glycero-beta-D-manno-heptose (R05644, EC 2.7.7.70). Catalysed by D-glycero-beta-D-manno-heptose 1-phosphate adenylyltransferase: IRI77_11090.
5) ADP-D-glycero-beta-D-manno-heptose => ADP-L-glycero-beta-D-manno-heptose. Reaction R05176. No gene is listed for this step.

Reaction sequence 12 (genes listed for only part of it)
1) Sedoheptulose 7-phosphate <=> D-glycero-alpha-D-manno-Heptose 7-phosphate (R09769, EC 5.3.1.28). Catalysed by D-sedoheptulose 7-phosphate isomerase: IRI77_10145, IRI77_25670.
2) D-glycero-alpha-D-manno-Heptose 7-phosphate => D-glycero-alpha-D-manno-Heptose 1,7-bisphosphate. D-glycero-alpha-D-manno-Heptose 7-phosphate + ATP <=> D-glycero-alpha-D-manno-Heptose 1,7-bisphosphate + ADP (R09770, EC 2.7.1.168). Catalysed by D-glycero-alpha-D-manno-heptose-7-phosphate kinase: IRI77_13950, IRI77_21585.
3) D-glycero-alpha-D-manno-Heptose 1,7-bisphosphate => D-glycero-alpha-D-manno-Heptose 1-phosphate. D-glycero-alpha-D-manno-Heptose 1,7-bisphosphate + H2O <=> D-glycero-alpha-D-manno-Heptose 1-phosphate + Orthophosphate (R09771, EC 3.1.3.83). Catalysed by D-glycero-D-manno-heptose 1,7-bisphosphate phosphatase: IRI77_05985.
4) D-glycero-alpha-D-manno-Heptose 1-phosphate => GDP-D-glycero-alpha-D-manno-heptose. Reaction R09772. No gene is listed for this step.

Reaction sequence 13 (genes listed for only part of it)
1) myo-Inositol => D-Glucuronate. myo-Inositol + Oxygen <=> D-Glucuronate + H2O (R01184, EC 1.13.99.1). Catalysed by inositol oxygenase: IRI77_17450.
2) D-Glucuronate => D-Glucuronate 1-phosphate. ATP + D-Glucuronate <=> ADP + D-Glucuronate 1-phosphate (R01476, EC 2.7.1.43). Catalysed by glucuronokinase: IRI77_21095.
3) D-Glucuronate 1-phosphate => UDP-glucuronate. Reaction R01381. No gene is listed for this step.

Further reactions
UDP-N-acetyl-alpha-D-glucosamine => UDP-N-acetyl-2-amino-2-deoxy-D-glucuronate. UDP-N-acetyl-alpha-D-glucosamine + 2 NAD+ + H2O <=> UDP-N-acetyl-2-amino-2-deoxy-D-glucuronate + 2 NADH + 2 H+ (R00421, EC 1.1.1.136). Catalysed by UDP-N-acetyl-D-glucosamine dehydrogenase: IRI77_37690.
UDP-N-acetyl-2-amino-2-deoxy-D-glucuronate => UDP-2-acetamido-2-deoxy-alpha-D-ribo-hex-3-uluronate. UDP-N-acetyl-2-amino-2-deoxy-D-glucuronate + NAD+ <=> UDP-2-acetamido-2-deoxy-alpha-D-ribo-hex-3-uluronate + NADH + H+ (R10140, EC 1.1.1.335). Catalysed by UDP-N-acetyl-2-amino-2-deoxyglucuronate dehydrogenase: IRI77_04535.
1,6-Anhydro-N-acetyl-beta-muramate => N-Acetylmuramic acid 6-phosphate. ATP + 1,6-Anhydro-N-acetyl-beta-muramate + H2O <=> ADP + N-Acetylmuramic acid 6-phosphate (R12755, EC 2.7.1.170). Catalysed by anhydro-N-acetylmuramic acid kinase: IRI77_02340.
UDP-D-xylose <=> UDP-L-arabinose. UDP-L-arabinose <=> UDP-D-xylose (R01473, EC 5.1.3.5). Catalysed by UDP-arabinose 4-epimerase: galE (IRI77_26430).
UDP-glucuronate <=> UDP-D-galacturonate (R01385, EC 5.1.3.6). Catalysed by UDP-glucuronate 4-epimerase: IRI77_19835, IRI77_25405.
UDP-N-acetyl-alpha-D-glucosamine <=> UDP-N-acetyl-D-mannosamine (R00420, EC 5.1.3.14). Catalysed by UDP-N-acetylglucosamine 2-epimerase (non-hydrolysing): wecB (IRI77_37640).
D-Glucose 1-phosphate => ADP-glucose. ATP + D-Glucose 1-phosphate <=> Diphosphate + ADP-glucose (R00948, EC 2.7.7.27). Catalysed by glucose-1-phosphate adenylyltransferase: glgC (IRI77_08225), glgC (IRI77_30715).
GDP-mannose <=> GDP-L-galactose (R00889, EC 5.1.3.18). Catalysed by GDP-D-mannose 3', 5'-epimerase: IRI77_14855.
GDP-mannose <=> GDP-L-gulose (R07672, EC 5.1.3.18). Catalysed by GDP-D-mannose 3', 5'-epimerase: IRI77_14855.
alpha-D-Glucose 6-phosphate <=> D-Fructose 6-phosphate (R13199, EC 5.3.1.9). Catalysed by glucose-6-phosphate isomerase: IRI77_00705.
UDP-L-arabinose <=> UDP-L-arabinofuranose (R09009, EC 5.4.99.9). Catalysed by UDP-galactopyranose mutase: glf.
D-Fructose => D-Fructose 6-phosphate. ATP + D-Fructose <=> ADP + D-Fructose 6-phosphate (R00760, EC 2.7.1.4). Catalysed by fructokinase: IRI77_18805.

This pathway is Biosynthesis of nucleotide sugars - Paludibaculum fermentans.
KEGG pathway pfer01250
Class: Pathway map

Modules complete in this genome
CMP-KDO biosynthesis, ribulose-5P => CMP-KDO (M00063)
UDP-Glc biosynthesis, Glc => UDP-Glc (M00549)
UDP-Gal biosynthesis, Gal => UDP-Gal (M00554)
dTDP-L-Rha biosynthesis, Glc-1P => dTDP-L-Rha (M00793)
UDP-GlcNAc biosynthesis, prokaryotes, Fru-6P => UDP-GlcNAc (M00909)
UDP-MurNAc biosynthesis, Fru-6P => UDP-MurNAc (M00995)
GDP-L-Fuc biosynthesis, GDP-Man => GDP-L-Fuc (M01016)
UDP-Galf biosynthesis, UDP-Glc => UDP-Galf (M01004)
GDP-L-Fuc biosynthesis, L-Fuc => GDP-L-Fuc (M01001)
GDP-Man biosynthesis, Fru-6P => GDP-Man (M01000)
